Organism: Salmonella enterica subsp. enterica serovar Dublin str. CT02021853
Category: Metabolite Pathway / Metabolic
Propagated by homology from SMP0002093

## Description
NAD kinase is required for converting NAD to NADP in various organisms such as groups of archaea, eubacteria and eukaryotes. For example, NAD kinase has shown its important role for the growth in Salmonella enterica and the importance in E.coli. NADP can be converted back to NAD via facilitation of alkaline phosphatase with water (hydroxylation).

Pathway: NAD Phosphorylation and Dephosphorylation (SMP0357046)